One subsystem of Gut microbiome atlas model msp_0985, a genome-scale metabolic model of [Mycoplasma] sp. CAG:472 (metagenomic species pangenome msp_0985): 6 reactions.
The model file names no subsystems; reactions are grouped by the subsystem or pathway that their identifiers have in BiGG, VMH, KEGG or MetaCyc, so a group may be only a fragment of its pathway.

reaction | equation | compartment | EC | gene rule | PMID
beta-D-Glucoside glucohydrolase | H2O + CELB -> 2 beta-D-Glucose | cytosol | 3.2.1.21 | - | -
1,4-beta-D-Glucan glucohydrolase | H2O + CELB -> 2 D-Glucose | cytosol | 3.2.1.74, 3.2.1.21 | - | -
ATP:alpha-D-glucose-1-phosphate adenyltransferase | ATP + Glucose-1-phosphate <-> PPi + ADPglucose | cytosol | 2.7.7.27 | - | -
D-Glucoside glucohydrolase | H2O + D-Glucoside -> D-Glucose + ROH | cytosol | 3.2.1.21 | - | -
1,4-alpha-D-Glucan maltohydrolase | Starch -> 4 D-Glucose + Maltose | cytosol | 3.2.1.2 | - | -
alpha-D-Glucoside glucohydrolase | H2O + Maltose -> 2 D-Glucose | cytosol | 3.2.1.20 | - | -

Subsystem: Starch and sucrose metabolism